A KEGG organism pathway
Organism: Acaryochloris sp. 'Moss Beach' (Prokaryotes > Bacteria > Cyanobacteriota > Acaryochloris)
The steps and any description are KEGG's general ones. This genome's genes are matched to them by orthology.

Reaction sequence 1
1. CO2 + D-Ribulose 1,5-bisphosphate => 3-Phospho-D-glycerate. D-Ribulose 1,5-bisphosphate + CO2 + H2O <=> 2 3-Phospho-D-glycerate (R00024, EC 4.1.1.39). Catalysed by ribulose-bisphosphate carboxylase large chain: HRE53_06770; ribulose-bisphosphate carboxylase small chain: HRE53_06760.
2. 3-Phospho-D-glycerate <=> 3-Phospho-D-glyceroyl phosphate. ATP + 3-Phospho-D-glycerate <=> ADP + 3-Phospho-D-glyceroyl phosphate (R01512, EC 2.7.2.3). Catalysed by phosphoglycerate kinase: HRE53_23485.
3. 3-Phospho-D-glyceroyl phosphate <=> D-Glyceraldehyde 3-phosphate. D-Glyceraldehyde 3-phosphate + Orthophosphate + NAD+ <=> 3-Phospho-D-glyceroyl phosphate + NADH + H+ (R01061, EC 1.2.1.12, 1.2.1.59). Catalysed by glyceraldehyde 3-phosphate dehydrogenase (phosphorylating): gap (HRE53_02175); glyceraldehyde-3-phosphate dehydrogenase (NAD(P)+) (phosphorylating): HRE53_18145. Alternatively: D-Glyceraldehyde 3-phosphate + Orthophosphate + NADP+ <=> 3-Phospho-D-glyceroyl phosphate + NADPH + H+ (R01063, EC 1.2.1.59). Catalysed by glyceraldehyde-3-phosphate dehydrogenase (NAD(P)+) (phosphorylating): HRE53_18145.
4. D-Glyceraldehyde 3-phosphate <=> Glycerone phosphate (R01015, EC 5.3.1.1). Catalysed by triosephosphate isomerase (TIM): HRE53_18065.
5. D-Glyceraldehyde 3-phosphate + Glycerone phosphate <=> D-Fructose 1,6-bisphosphate. D-Fructose 1,6-bisphosphate <=> Glycerone phosphate + D-Glyceraldehyde 3-phosphate (R01068, EC 4.1.2.13). Catalysed by fructose-bisphosphate aldolase, class I: HRE53_13705; fructose-bisphosphate aldolase, class II: fba (HRE53_05605).
6. D-Fructose 1,6-bisphosphate => D-Fructose 6-phosphate. D-Fructose 1,6-bisphosphate + H2O <=> D-Fructose 6-phosphate + Orthophosphate (R00762, EC 3.1.3.11). Catalysed by fructose-1,6-bisphosphatase I: fbp (HRE53_11425), fbp (HRE53_25635); fructose-1,6-bisphosphatase II / sedoheptulose-1,7-bisphosphatase: glpX (HRE53_09035), glpX (HRE53_24565).
7. D-Fructose 6-phosphate + D-Glyceraldehyde 3-phosphate <=> D-Erythrose 4-phosphate + D-Xylulose 5-phosphate (R01067, EC 2.2.1.1). Catalysed by transketolase: tkt (HRE53_01905).
8. D-Erythrose 4-phosphate + Glycerone phosphate => Sedoheptulose 1,7-bisphosphate. Sedoheptulose 1,7-bisphosphate <=> Glycerone phosphate + D-Erythrose 4-phosphate (R01829, EC 4.1.2.13). Catalysed by fructose-bisphosphate aldolase, class I: HRE53_13705; fructose-bisphosphate aldolase, class II: fba.
9. From the product of step 7: D-Erythrose 4-phosphate + D-Fructose 6-phosphate <=> Sedoheptulose 7-phosphate + D-Glyceraldehyde 3-phosphate. Sedoheptulose 7-phosphate + D-Glyceraldehyde 3-phosphate <=> D-Erythrose 4-phosphate + D-Fructose 6-phosphate (R08575, EC 2.2.1.2). Catalysed by transaldolase: HRE53_06180, HRE53_24865.
10. From the product of step 8: Sedoheptulose 1,7-bisphosphate => Sedoheptulose 7-phosphate. Sedoheptulose 1,7-bisphosphate + H2O <=> Sedoheptulose 7-phosphate + Orthophosphate (R01845, EC 3.1.3.11, 3.1.3.37). Catalysed by fructose-1,6-bisphosphatase II / sedoheptulose-1,7-bisphosphatase: glpX.
11. Sedoheptulose 7-phosphate + D-Glyceraldehyde 3-phosphate <=> D-Ribose 5-phosphate + D-Xylulose 5-phosphate (R01641, EC 2.2.1.1). Catalysed by transketolase: tkt.
12. D-Ribose 5-phosphate <=> D-Ribulose 5-phosphate (R01056, EC 5.3.1.6). Catalysed by ribose 5-phosphate isomerase A: rpiA (HRE53_09670).
13. From the product of step 11: D-Xylulose 5-phosphate <=> D-Ribulose 5-phosphate. D-Ribulose 5-phosphate <=> D-Xylulose 5-phosphate (R01529, EC 5.1.3.1). Catalysed by ribulose-phosphate 3-epimerase: HRE53_05135.
14. D-Ribulose 5-phosphate => D-Ribulose 1,5-bisphosphate. ATP + D-Ribulose 5-phosphate <=> ADP + D-Ribulose 1,5-bisphosphate (R01523, EC 2.7.1.19). Catalysed by phosphoribulokinase: HRE53_21245.

Reaction sequence 2
1. Glycerone phosphate <=> D-Glyceraldehyde 3-phosphate. Reaction R01015 (HRE53_18065), as in step 4 of reaction sequence 1.
2. D-Glyceraldehyde 3-phosphate <=> 3-Phospho-D-glyceroyl phosphate. Reaction R01061 (gap, HRE53_18145), as in step 3 of reaction sequence 1. Alternatively: Reaction R01063 (HRE53_18145), as in step 3 of reaction sequence 1.
3. 3-Phospho-D-glyceroyl phosphate <=> 3-Phospho-D-glycerate. Reaction R01512 (HRE53_23485), as in step 2 of reaction sequence 1.
4. 3-Phospho-D-glycerate <=> 2-Phospho-D-glycerate. 2-Phospho-D-glycerate <=> 3-Phospho-D-glycerate (R01518, EC 5.4.2.12). Catalysed by 2,3-bisphosphoglycerate-independent phosphoglycerate mutase: HRE53_06125.
5. 2-Phospho-D-glycerate <=> Phosphoenolpyruvate. 2-Phospho-D-glycerate <=> Phosphoenolpyruvate + H2O (R00658, EC 4.2.1.11). Catalysed by enolase 1/2/3: eno (HRE53_16390).
6. Phosphoenolpyruvate => Pyruvate. ATP + Pyruvate <=> ADP + Phosphoenolpyruvate (R00200, EC 2.7.1.40). Catalysed by pyruvate kinase: pyk (HRE53_02170), pyk (HRE53_13305).

Reaction sequence 3
1. beta-D-Glucose 6-phosphate => D-Glucono-1,5-lactone 6-phosphate. beta-D-Glucose 6-phosphate + NADP+ <=> D-Glucono-1,5-lactone 6-phosphate + NADPH + H+ (R02736, EC 1.1.1.363, 1.1.1.49). Catalysed by glucose-6-phosphate 1-dehydrogenase: HRE53_11435, HRE53_25630. Alternatively: beta-D-Glucose 6-phosphate + NAD+ <=> D-Glucono-1,5-lactone 6-phosphate + NADH + H+ (R10907, EC 1.1.1.363). Catalysed by glucose-6-phosphate 1-dehydrogenase: HRE53_11435, HRE53_25630.
2. D-Glucono-1,5-lactone 6-phosphate => 6-Phospho-D-gluconate. D-Glucono-1,5-lactone 6-phosphate + H2O <=> 6-Phospho-D-gluconate (R02035, EC 3.1.1.31). Catalysed by 6-phosphogluconolactonase: pgl (HRE53_10290).
3. 6-Phospho-D-gluconate => D-Ribulose 5-phosphate. 6-Phospho-D-gluconate + NADP+ <=> D-Ribulose 5-phosphate + CO2 + NADPH + H+ (R01528, EC 1.1.1.44). Catalysed by 6-phosphogluconate dehydrogenase: gndA (HRE53_08210), gnd (HRE53_25625). Alternatively: 6-Phospho-D-gluconate + NAD+ <=> D-Ribulose 5-phosphate + CO2 + NADH + H+ (R10221, EC 1.1.1.343). Catalysed by 6-phosphogluconate dehydrogenase: gndA, gnd.

Reaction sequence 4
1. Glycine + Lipoylprotein <=> [Protein]-S8-aminomethyldihydrolipoyllysine + CO2 (R03425, EC 1.4.4.2). Catalysed by glycine cleavage system P protein (glycine dehydrogenase): gcvP (HRE53_25065).
2. [Protein]-S8-aminomethyldihydrolipoyllysine + Tetrahydrofolate <=> Dihydrolipoylprotein + 5,10-Methylenetetrahydrofolate + Ammonia (R04125, EC 2.1.2.10). Catalysed by glycine cleavage system T protein (aminomethyltransferase): gcvT (HRE53_05735).
3. Dihydrolipoylprotein => Lipoylprotein. Dihydrolipoylprotein + NAD+ <=> Lipoylprotein + NADH + H+ (R03815, EC 1.8.1.4). Catalysed by dihydrolipoyl dehydrogenase: lpdA (HRE53_18185).
4. From the substrate of step 2: Glycine + Tetrahydrofolate => Ammonia + 5,10-Methylenetetrahydrofolate. Glycine + Tetrahydrofolate + NAD+ <=> 5,10-Methylenetetrahydrofolate + Ammonia + CO2 + NADH + H+ (R01221, EC 1.4.1.27). Catalysed by glycine cleavage system P protein (glycine dehydrogenase): gcvP; dihydrolipoyl dehydrogenase: lpdA; glycine cleavage system T protein (aminomethyltransferase): gcvT; glycine cleavage system H protein: gcvH (HRE53_05730).

Reaction sequence 5
1. L-Serine => O-Acetyl-L-serine. L-Serine + Acetyl-CoA <=> O-Acetyl-L-serine + CoA (R00586, EC 2.3.1.30). Catalysed by serine O-acetyltransferase: cysE (HRE53_03630).
2. O-Acetyl-L-serine + Hydrogen sulfide => L-Cysteine. O-Acetyl-L-serine + Hydrogen sulfide <=> L-Cysteine + Acetate (R00897, EC 2.5.1.47). Catalysed by cysteine synthase: cysK (HRE53_09675), HRE53_22100.

Reaction sequence 6 (genes listed for only part of it)
1. alpha-D-Glucose => alpha-D-Glucose 6-phosphate. ATP + alpha-D-Glucose <=> ADP + alpha-D-Glucose 6-phosphate (R01786, EC 2.7.1.2). Catalysed by glucokinase: HRE53_00490; glucokinase: HRE53_11605. Alternatively: Polyphosphate + alpha-D-Glucose <=> Polyphosphate + alpha-D-Glucose 6-phosphate (R02189, EC 2.7.1.63). Catalysed by polyphosphate glucokinase: HRE53_15835.
2. alpha-D-Glucose 6-phosphate <=> D-Fructose 6-phosphate. Reaction R13199. No gene is listed for this step.
3. D-Fructose 6-phosphate => D-Fructose 1,6-bisphosphate. ATP + D-Fructose 6-phosphate <=> ADP + D-Fructose 1,6-bisphosphate (R00756, EC 2.7.1.11). Catalysed by ATP-dependent phosphofructokinase / diphosphate-dependent phosphofructokinase: HRE53_16245, HRE53_28675.
4. D-Fructose 1,6-bisphosphate <=> Glycerone phosphate + D-Glyceraldehyde 3-phosphate. Reaction R01068 (HRE53_13705, fba), as in step 5 of reaction sequence 1.
5. Glycerone phosphate <=> D-Glyceraldehyde 3-phosphate. Reaction R01015 (HRE53_18065), as in step 4 of reaction sequence 1.
6. D-Glyceraldehyde 3-phosphate <=> 3-Phospho-D-glyceroyl phosphate. Reaction R01061 (gap, HRE53_18145), as in step 3 of reaction sequence 1. Alternatively: Reaction R01063 (HRE53_18145), as in step 3 of reaction sequence 1.
7. 3-Phospho-D-glyceroyl phosphate <=> 3-Phospho-D-glycerate. Reaction R01512 (HRE53_23485), as in step 2 of reaction sequence 1.
8. 3-Phospho-D-glycerate <=> 2-Phospho-D-glycerate. Reaction R01518 (HRE53_06125), as in step 4 of reaction sequence 2.
9. 2-Phospho-D-glycerate <=> Phosphoenolpyruvate. Reaction R00658 (eno), as in step 5 of reaction sequence 2.
10. Phosphoenolpyruvate => Pyruvate. Reaction R00200 (pyk), as in step 6 of reaction sequence 2.

Reaction sequence 7 (genes listed for only part of it)
1. D-Ribulose 1,5-bisphosphate => 2-Phosphoglycolate + 3-Phospho-D-glycerate. D-Ribulose 1,5-bisphosphate + Oxygen <=> 3-Phospho-D-glycerate + 2-Phosphoglycolate (R03140, EC 4.1.1.39). Catalysed by ribulose-bisphosphate carboxylase large chain: HRE53_06770; ribulose-bisphosphate carboxylase small chain: HRE53_06760.
2. 2-Phosphoglycolate => Glycolate. Reaction R01334. No gene is listed for this step.
3. Glycolate + Oxygen => Glyoxylate + Hydrogen peroxide. Reaction R00475. No gene is listed for this step.
4. Hydrogen peroxide => Oxygen. Reaction R00009. No gene is listed for this step.
5. From the product of step 3: Glyoxylate + L-Glutamate => 2-Oxoglutarate + Glycine. Glycine + 2-Oxoglutarate <=> Glyoxylate + L-Glutamate (R00372, EC 2.6.1.44). Catalysed by alanine-glyoxylate transaminase / serine-glyoxylate transaminase / serine-pyruvate transaminase: HRE53_09005.
  Alternative to step 5: Glyoxylate => Glycine. L-Alanine + Glyoxylate <=> Pyruvate + Glycine (R00369, EC 2.6.1.44). Catalysed by alanine-glyoxylate transaminase / serine-glyoxylate transaminase / serine-pyruvate transaminase: HRE53_09005.
6. Glycine => L-Serine. 5,10-Methylenetetrahydrofolate + Glycine + H2O <=> Tetrahydrofolate + L-Serine (R00945, EC 2.1.2.1). Catalysed by glycine hydroxymethyltransferase: HRE53_07490.
7. L-Serine + Glyoxylate <=> Hydroxypyruvate + Glycine (R00588, EC 2.6.1.45). Catalysed by alanine-glyoxylate transaminase / serine-glyoxylate transaminase / serine-pyruvate transaminase: HRE53_09005.
8. Hydroxypyruvate => D-Glycerate. Reaction R01388 or R01392. No gene is listed for this step.
9. D-Glycerate => 3-Phospho-D-glycerate. ATP + D-Glycerate <=> ADP + 3-Phospho-D-glycerate (R01514, EC 2.7.1.31). Catalysed by D-glycerate 3-kinase: HRE53_08285.
10. From the product of step 7: Glycine => Ammonia. Reaction R01221 (gcvP, lpdA, gcvT, gcvH), as in step 4 of reaction sequence 4.

Reaction sequence 8 (genes listed for only part of it)
1. Acetyl-CoA + Oxaloacetate <=> Citrate. Citrate + CoA <=> Acetyl-CoA + H2O + Oxaloacetate (R00351, EC 2.3.3.1, 2.3.3.5). Catalysed by citrate synthase: HRE53_16495; 2-methylcitrate synthase: HRE53_08470.
2. Citrate => Isocitrate. Reaction R01325 then R01900 or R01324. No gene is listed for this step.
3. Isocitrate => 2-Oxoglutarate. Isocitrate + NADP+ <=> Oxalosuccinate + NADPH + H+ (R01899, EC 1.1.1.42). Catalysed by isocitrate dehydrogenase: HRE53_24580. Then: Oxalosuccinate <=> 2-Oxoglutarate + CO2 (R00268, EC 1.1.1.42). Catalysed by isocitrate dehydrogenase: HRE53_24580. Alternatively: Isocitrate + NADP+ <=> 2-Oxoglutarate + CO2 + NADPH + H+ (R00267, EC 1.1.1.42). Catalysed by isocitrate dehydrogenase: HRE53_24580. Alternatively: Isocitrate + NAD+ <=> 2-Oxoglutarate + CO2 + NADH + H+ (R00709, EC 1.1.1.41). Catalysed by isocitrate dehydrogenase (NAD+): HRE53_24585.
4. 2-Oxoglutarate + Enzyme N6-(lipoyl)lysine => [Dihydrolipoyllysine-residue succinyltransferase] S-succinyldihydrolipoyllysine. Reaction R00621 then R03316 or R01700. No gene is listed for this step.
5. [Dihydrolipoyllysine-residue succinyltransferase] S-succinyldihydrolipoyllysine => Succinyl-CoA + Enzyme N6-(dihydrolipoyl)lysine. Reaction R02570. No gene is listed for this step.
6. Enzyme N6-(dihydrolipoyl)lysine => Enzyme N6-(lipoyl)lysine. Enzyme N6-(dihydrolipoyl)lysine + NAD+ <=> Enzyme N6-(lipoyl)lysine + NADH + H+ (R07618, EC 1.8.1.4). Catalysed by dihydrolipoyl dehydrogenase: lpdA.
7. Succinyl-CoA <=> Succinate. Reaction R00405 or R00432 or R00727 or R10343. No gene is listed for this step.
8. Succinate <=> Fumarate. Quinone + Succinate <=> Hydroquinone + Fumarate (R02164, EC 1.3.5.1). Catalysed by succinate dehydrogenase flavoprotein subunit: HRE53_11010; succinate dehydrogenase iron-sulfur subunit: HRE53_15005; succinate dehydrogenase cytochrome b subunit: HRE53_01885.
9. Fumarate <=> (S)-Malate. (S)-Malate <=> Fumarate + H2O (R01082, EC 4.2.1.2). Catalysed by fumarate hydratase, class II: fumC (HRE53_05110).
10. (S)-Malate <=> Oxaloacetate. (S)-Malate + NAD+ <=> Oxaloacetate + NADH + H+ (R00342, EC 1.1.1.37). Catalysed by malate dehydrogenase: mdh (HRE53_08390).

Reaction sequence 9 (genes listed for only part of it)
1. 3-Phospho-D-glycerate => 3-Phosphonooxypyruvate. 3-Phospho-D-glycerate + NAD+ <=> 3-Phosphonooxypyruvate + NADH + H+ (R01513, EC 1.1.1.95). Catalysed by D-3-phosphoglycerate dehydrogenase / 2-oxoglutarate reductase: HRE53_04830.
2. 3-Phosphonooxypyruvate => O-Phospho-L-serine. O-Phospho-L-serine + 2-Oxoglutarate <=> 3-Phosphonooxypyruvate + L-Glutamate (R04173, EC 2.6.1.52). Catalysed by phosphoserine aminotransferase: HRE53_08455.
3. O-Phospho-L-serine => L-Serine. Reaction R00582. No gene is listed for this step.

Further reactions
  Acetyl-CoA => Malonyl-CoA. ATP + Acetyl-CoA + HCO3- <=> ADP + Orthophosphate + Malonyl-CoA (R00742, EC 6.4.1.2). Catalysed by acetyl-CoA carboxylase, biotin carboxylase subunit: accC (HRE53_08330); acetyl-CoA carboxylase carboxyl transferase subunit alpha: HRE53_23740; acetyl-CoA carboxylase carboxyl transferase subunit beta: HRE53_15950; acetyl-CoA carboxylase biotin carboxyl carrier protein: accB (HRE53_16185).
  Pyruvate => Phosphoenolpyruvate. ATP + Pyruvate + H2O <=> AMP + Phosphoenolpyruvate + Orthophosphate (R00199, EC 2.7.9.2). Catalysed by pyruvate, water dikinase: ppsA (HRE53_06135), HRE53_09405, ppsA (HRE53_28775).
  (S)-Malate <=> Pyruvate. (S)-Malate + NAD+ <=> Pyruvate + CO2 + NADH + H+ (R00214, EC 1.1.1.38). Catalysed by malate dehydrogenase (oxaloacetate-decarboxylating): HRE53_16045.
  10-Formyltetrahydrofolate => 5,10-Methenyltetrahydrofolate. 5,10-Methenyltetrahydrofolate + H2O <=> 10-Formyltetrahydrofolate + H+ (R01655, EC 3.5.4.9). Catalysed by methylenetetrahydrofolate dehydrogenase (NADP+) / methenyltetrahydrofolate cyclohydrolase: folD (HRE53_19885).
  5,10-Methenyltetrahydrofolate => 5,10-Methylenetetrahydrofolate. 5,10-Methylenetetrahydrofolate + NADP+ <=> 5,10-Methenyltetrahydrofolate + NADPH (R01220, EC 1.5.1.5). Catalysed by methylenetetrahydrofolate dehydrogenase (NADP+) / methenyltetrahydrofolate cyclohydrolase: folD.
  5,10-Methylenetetrahydrofolate => 5-Methyltetrahydrofolate. 5-Methyltetrahydrofolate + NAD+ <=> 5,10-Methylenetetrahydrofolate + NADH + H+ (R07168, EC 1.5.1.54). Catalysed by methylenetetrahydrofolate reductase (NADH): HRE53_02790.
  2-Dehydro-3-deoxy-6-phospho-D-gluconate <=> D-Glyceraldehyde 3-phosphate + Pyruvate (R05605, EC 4.1.2.14). Catalysed by 2-dehydro-3-deoxyphosphogluconate aldolase / (4S)-4-hydroxy-2-oxoglutarate aldolase: HRE53_21360.
  D-Ribose 5-phosphate <=> 5-Phospho-alpha-D-ribose 1-diphosphate. ATP + D-Ribose 5-phosphate <=> AMP + 5-Phospho-alpha-D-ribose 1-diphosphate (R01049, EC 2.7.6.1). Catalysed by ribose-phosphate pyrophosphokinase: HRE53_02725.
  Pyruvate => Acetyl-CoA. Pyruvate + CoA + NAD+ <=> Acetyl-CoA + CO2 + NADH + H+ (R00209, EC 1.2.1.104). Catalysed by pyruvate dehydrogenase E1 component subunit alpha: pdhA (HRE53_04920); pyruvate dehydrogenase E1 component subunit beta: HRE53_01365; dihydrolipoyl dehydrogenase: lpdA.
  2-Oxoglutarate => Succinyl-CoA. 2-Oxoglutarate + CoA + NAD+ <=> Succinyl-CoA + CO2 + NADH + H+ (R08549, EC 1.2.1.105). Catalysed by dihydrolipoyl dehydrogenase: lpdA.
  L-Serine => Ammonia + Pyruvate. L-Serine <=> Pyruvate + Ammonia (R00220, EC 4.3.1.19). Catalysed by threonine dehydratase: ilvA (HRE53_17645).
  D-Gluconic acid => 6-Phospho-D-gluconate. ATP + D-Gluconic acid <=> ADP + 6-Phospho-D-gluconate (R01737, EC 2.7.1.12). Catalysed by gluconokinase: HRE53_16880.
  Formaldehyde => Formate. S-Formylglutathione + H2O <=> Formate + Glutathione (R00527, EC 3.1.2.12). Catalysed by S-formylglutathione hydrolase: fghA (HRE53_24120).
  Formaldehyde => Formate. S-(Hydroxymethyl)glutathione + NAD+ <=> S-Formylglutathione + NADH + H+ (R06983, EC 1.1.1.284). Catalysed by S-(hydroxymethyl)glutathione dehydrogenase / alcohol dehydrogenase: HRE53_09850.
  Formamide => Formate + Ammonia. Formamide + H2O <=> Formate + Ammonia (R00524, EC 3.5.1.49). Catalysed by formamidase: HRE53_25380.
  Links beta-D-Glucose and D-Glucono-1,5-lactone. beta-D-Glucose + NAD+ <=> D-Glucono-1,5-lactone + NADH + H+ (R01520, EC 1.1.1.47). Catalysed by glucose 1-dehydrogenase: HRE53_25450.
  Links beta-D-Glucose and D-Glucono-1,5-lactone. beta-D-Glucose + NADP+ <=> D-Glucono-1,5-lactone + NADPH + H+ (R01521, EC 1.1.1.47). Catalysed by glucose 1-dehydrogenase: HRE53_25450.

The pathway described above: Carbon metabolism - Acaryochloris sp. 'Moss Beach'
KEGG pathway acam01200
Class: Pathway map

Modules complete in this genome
  Cysteine biosynthesis, serine => cysteine (M00021)
  Glycolysis, core module involving three-carbon compounds (M00002)
  PRPP biosynthesis, ribose-5P => PRPP (M00005)
  Pentose phosphate pathway, oxidative phase, glucose-6P => ribulose-5P (M00006)
  Pentose phosphate pathway, non-oxidative phase, fructose-6P => ribose-5P (M00007)
  Glycine cleavage system (M00621)
  Reductive pentose phosphate cycle (Calvin cycle) (M00165)
